Latilactobacillus_fuchuensis_ELA214068__testmultiplegenomes.RAST.fbamodel (TheMEMOLab/SalmonMicrobialGenomeAtlas_SMGA): Fructose and mannose metabolism
Organism: Latilactobacillus fuchuensis
4 reactions and 7 genes.
The model file names no subsystems; reactions are grouped by the subsystem or pathway that their identifiers have in BiGG, VMH, KEGG or MetaCyc, so a group may be only a fragment of its pathway.

reaction | equation | compartment | EC | gene rule | PMID
D-Fructose 1-phosphate D-glyceraldehyde-3-phosphate-lyase | D-fructose-1-phosphate <-> Glycerone-phosphate + D-Glyceraldehyde | cytosol_0 | 4.1.2.13 | Latilactobacillus_fuchuensis_ELA214068__testmultiplegenomes.RAST.CDS.161 | -
Protein-N(pai)-phosphohistidine:sugar N(pai)-phosphotransferase | L-Sorbose + Protein N-pros-phosphohistidine <-> L-Sorbose 1P + Protein histidine | cytosol_0 | 2.7.1.69 | Latilactobacillus_fuchuensis_ELA214068__testmultiplegenomes.RAST.CDS.1030 or Latilactobacillus_fuchuensis_ELA214068__testmultiplegenomes.RAST.CDS.186 | -
ATP:D-fructose-1-phosphate 6-phosphotransferase | ATP + D-fructose-1-phosphate -> ADP + H+ + D-fructose-1,6-bisphosphate | cytosol_0 | 2.7.1.56 | Latilactobacillus_fuchuensis_ELA214068__testmultiplegenomes.RAST.CDS.1084 and (Latilactobacillus_fuchuensis_ELA214068__testmultiplegenomes.RAST.CDS.1721 or Latilactobacillus_fuchuensis_ELA214068__testmultiplegenomes.RAST.CDS.1707) | -
D-Mannose 6-phosphate 1,6-phosphomutase | D-mannose-6-phosphate <-> D-Mannose1-phosphate | cytosol_0 | 5.4.2.8 | Latilactobacillus_fuchuensis_ELA214068__testmultiplegenomes.RAST.CDS.474 | -

Genes: Latilactobacillus_fuchuensis_ELA214068__testmultiplegenomes.RAST.CDS.161, Latilactobacillus_fuchuensis_ELA214068__testmultiplegenomes.RAST.CDS.1030, Latilactobacillus_fuchuensis_ELA214068__testmultiplegenomes.RAST.CDS.186, Latilactobacillus_fuchuensis_ELA214068__testmultiplegenomes.RAST.CDS.1084, Latilactobacillus_fuchuensis_ELA214068__testmultiplegenomes.RAST.CDS.1721, Latilactobacillus_fuchuensis_ELA214068__testmultiplegenomes.RAST.CDS.1707, Latilactobacillus_fuchuensis_ELA214068__testmultiplegenomes.RAST.CDS.474